SRR9222247.asm1 (Gibbons-Lab/2021_microbiome_course_data): Cell Envelope Biosynthesis
Organism: an organism or community that the file does not name
35 reactions and 30 genes.
The model file names no subsystems; reactions are grouped by the subsystem or pathway that their identifiers have in BiGG, VMH, KEGG or MetaCyc, so a group may be only a fragment of its pathway.

reaction | equation | compartment | EC | gene rule | PMID
3HAD80: 3-hydroxyacyl-[acyl-carrier-protein] dehydratase (n-C8:0) | (R)-3-Hydroxyoctanoyl-[acyl-carrier protein] -> H2O + Trans-Oct-2-enoyl-[acyl-carrier protein] | cytosol | 2.3.1.-, 2.3.1.85, 2.3.1.86, 4.2.1.58, 4.2.1.59, 4.2.1.61 | k79_75_228 | -
EAR80x: Enoyl-[acyl-carrier-protein] reductase (NADH) (n-C8:0) | H+ + Nicotinamide adenine dinucleotide - reduced + Trans-Oct-2-enoyl-[acyl-carrier protein] -> Nicotinamide adenine dinucleotide + Octanoyl-ACP (n-C8:0ACP) | cytosol | 2.3.1.- | k79_75_224 or k79_88_3 | -
FA80ACPHi: Fatty-acyl-ACP hydrolase | H2O + Octanoyl-ACP (n-C8:0ACP) -> Acyl carrier protein + H+ + Octanoate (n-C8:0) | cytosol | 3.1.2.21 | - | -
AACPS2: Acyl-[acyl-carrier-protein] synthetase  (n-C14:1) | Acyl carrier protein + ATP + Tetradecenoate (n-C14:1) -> AMP + Diphosphate + Cis-tetradec-7-enoyl-[acyl-carrier protein] (n-C14:1) | cytosol | 6.2.1.20 | k79_75_119 | -
AACPS4: Acyl-[acyl-carrier-protein] synthetase  (n-C16:1) | Acyl carrier protein + ATP + Hexadecenoate (n-C16:1) -> AMP + Cis-hexadec-9-enoyl-[acyl-carrier protein] (n-C16:1) + Diphosphate | cytosol | - | k79_75_119 | -
AACPS7: Acyl-[acyl-carrier-protein] synthetase  (n-C12:0) | Acyl carrier protein + ATP + Dodecanoate (n-C12:0) -> AMP + Dodecanoyl-ACP (n-C12:0ACP) + Diphosphate | cytosol | 6.2.1. | k79_75_119 | -
AACPS9: Acyl-[acyl-carrier-protein] synthetase  (n-C8:0) | Acyl carrier protein + ATP + Octanoate (n-C8:0) -> AMP + Octanoyl-ACP (n-C8:0ACP) + Diphosphate | cytosol | 6.2.1. | k79_75_119 | -
EAR80y: Enoyl-[acyl-carrier-protein] reductase (NADPH) (n-C8:0) | H+ + Nicotinamide adenine dinucleotide phosphate - reduced + Trans-Oct-2-enoyl-[acyl-carrier protein] -> Nicotinamide adenine dinucleotide phosphate + Octanoyl-ACP (n-C8:0ACP) | cytosol | 2.3.1.86 | k79_88_3 | -
ALAALAr: D-alanine-D-alanine ligase (reversible) | 2 D-Alanine + ATP <-> ADP + D-Alanyl-D-alanine + H+ + Phosphate | cytosol | 6.3.2.4 | k79_42_116 or k79_75_82 | -
UGMDDS: UDP-N-acetylmuramoyl-L-alanyl-D-glutamyl-meso-2,6-diaminopimeloyl-D-alanyl-D-alanine synthetase | D-Alanyl-D-alanine + ATP + UDP-N-acetylmuramoyl-L-alanyl-D-gamma-glutamyl-meso-2,6-diaminopimelate -> ADP + H+ + Phosphate + UDP-N-acetylmuramoyl-L-alanyl-D-glutamyl-meso-2,6-diaminopimeloyl-D-alanyl-D-alanine | cytosol | 6.3.2.10 | k79_34_22 or k79_56_44 or k79_75_80 | -
PAPPT3: Phospho-N-acetylmuramoyl-pentapeptide-transferase (meso-2,6-diaminopimelate) | Undecaprenyl phosphate + UDP-N-acetylmuramoyl-L-alanyl-D-glutamyl-meso-2,6-diaminopimeloyl-D-alanyl-D-alanine -> Undecaprenyl-diphospho-N-acetylmuramoyl-L-alanyl-D-glutamyl-meso-2,6-diaminopimeloyl-D-alanyl-D-alanine + UMP | cytosol | 2.7.8.13 | k79_3_64 | -
UAGPT3: UDP-N-acetylglucosamine-N-acetylmuramyl-(pentapeptide)pyrophosphoryl-undecaprenol N-acetylglucosamine transferase | UDP-N-acetyl-D-glucosamine + Undecaprenyl-diphospho-N-acetylmuramoyl-L-alanyl-D-glutamyl-meso-2,6-diaminopimeloyl-D-alanyl-D-alanine -> H+ + Undecaprenyl-diphospho-N-acetylmuramoyl-(N-acetylglucosamine)-L-ala-D-glu-meso-2,6-diaminopimeloyl-D-ala-D-ala + UDP | cytosol | 2.4.1.227 | k79_3_67 or k79_77_41 | -
FACOAE120: Fatty-acid-CoA thioesterase (dodecanoate) | Dodecanoyl-CoA (n-C12:0CoA) + H2O -> Coenzyme A + Dodecanoate (n-C12:0) + H+ | cytosol | 3.1.2.2 | - | -
FACOAE140: Fatty-acid-CoA thioesterase (tetradecanoate) | H2O + Tetradecanoyl-CoA (n-C14:0CoA) -> Coenzyme A + H+ + Tetradecanoate (n-C14:0) | cytosol | 3.1.2.2 | - | -
FACOAE160: Fatty-acid-CoA thioesterase (hexadecanoate) | H2O + Palmitoyl-CoA (n-C16:0CoA) -> Coenzyme A + H+ + Hexadecanoate (n-C16:0) | cytosol | 3.1.2.2, 3.1.2.22 | - | -
FACOAE181: Fatty-acid-CoA thioesterase (octadecenoate) | H2O + Octadecenoyl-CoA (n-C18:1CoA) -> Coenzyme A + H+ + Octadecenoate (n-C18:1) | cytosol | - | - | -
FACOAL141t2pp: Fatty-acid-CoA ligase (tetradecenoate transport via vectoral Co-A coupling) | ATP [cytosol] + Coenzyme A [cytosol] + H+ [periplasm] + Tetradecenoate (n-C14:1) [periplasm] -> AMP [cytosol] + H+ [cytosol] + Diphosphate [cytosol] + Tetradecenoyl-CoA (n-C14:1CoA) [cytosol] | several | - | - | -
FACOAE141: Fatty-acid-CoA thioesterase (tetradecenoate) | H2O + Tetradecenoyl-CoA (n-C14:1CoA) -> Coenzyme A + H+ + Tetradecenoate (n-C14:1) | cytosol | - | - | -
FACOAL161t2pp: Fatty-acid-CoA ligase (hexadecenoate transport via vectoral Co-A coupling) | ATP [cytosol] + Coenzyme A [cytosol] + H+ [periplasm] + Hexadecenoate (n-C16:1) [periplasm] -> AMP [cytosol] + H+ [cytosol] + Hexadecenoyl-CoA (n-C16:1CoA) [cytosol] + Diphosphate [cytosol] | several | - | - | -
FACOAE161: Fatty-acid-CoA thioesterase (hexadecenoate) | H2O + Hexadecenoyl-CoA (n-C16:1CoA) -> Coenzyme A + H+ + Hexadecenoate (n-C16:1) | cytosol | - | - | -
G1PACT: Glucosamine-1-phosphate N-acetyltransferase | Acetyl-CoA + D-Glucosamine 1-phosphate -> N-Acetyl-D-glucosamine 1-phosphate + Coenzyme A + H+ | cytosol | 2.3.1.157, 2.3.1.4 | k79_86_18 | -
UAGDP: UDP-N-acetylglucosamine diphosphorylase | N-Acetyl-D-glucosamine 1-phosphate + H+ + UTP -> Diphosphate + UDP-N-acetyl-D-glucosamine | cytosol | 2.7.7.23 | k79_86_18 | -
UAGCVT: UDP-N-acetylglucosamine 1-carboxyvinyltransferase | Phosphoenolpyruvate + UDP-N-acetyl-D-glucosamine -> Phosphate + UDP-N-acetyl-3-O-(1-carboxyvinyl)-D-glucosamine | cytosol | 2.5.1.7 | k79_92_49 | -
UAPGR: UDP-N-acetylenolpyruvoylglucosamine reductase | H+ + Nicotinamide adenine dinucleotide phosphate - reduced + UDP-N-acetyl-3-O-(1-carboxyvinyl)-D-glucosamine -> Nicotinamide adenine dinucleotide phosphate + UDP-N-acetylmuramate | cytosol | 1.3.1.98 | k79_3_68 | -
UAMAS: UDP-N-acetylmuramoyl-L-alanine synthetase | L-Alanine + ATP + UDP-N-acetylmuramate -> ADP + H+ + Phosphate + UDP-N-acetylmuramoyl-L-alanine | cytosol | 6.3.2.8 | k79_73_73 | -
UAMAGS: UDP-N-acetylmuramoyl-L-alanyl-D-glutamate synthetase | ATP + D-Glutamate + UDP-N-acetylmuramoyl-L-alanine -> ADP + H+ + Phosphate + UDP-N-acetylmuramoyl-L-alanyl-D-glutamate | cytosol | 6.3.2.9 | k79_3_65 | -
UAAGDS: UDP-N-acetylmuramoyl-L-alanyl-D-glutamyl-meso-2,6-diaminopimelate synthetase | Meso-2,6-Diaminoheptanedioate + ATP + UDP-N-acetylmuramoyl-L-alanyl-D-glutamate -> ADP + H+ + Phosphate + UDP-N-acetylmuramoyl-L-alanyl-D-gamma-glutamyl-meso-2,6-diaminopimelate | cytosol | 6.3.2.13 | k79_104_1 | -
GALUi: UTP-glucose-1-phosphate uridylyltransferase (irreversible) | D-Glucose 1-phosphate + H+ + UTP -> Diphosphate + UDPglucose | cytosol | 2.7.7.64, 2.7.7.9 | k79_112_8 or k79_17_32 or k79_43_23 or (k79_17_32 and k79_43_23) | -
GF6PTA: Glutamine-fructose-6-phosphate transaminase | D-Fructose 6-phosphate + L-Glutamine -> D-Glucosamine 6-phosphate + L-Glutamate | cytosol | 2.6.1.16 | k79_75_67 or k79_86_7 | -
PGAMT: Phosphoglucosamine mutase | D-Glucosamine 1-phosphate <-> D-Glucosamine 6-phosphate | cytosol | 5.4.2.10 | k79_0_9 or k79_75_66 | -
GLUR: Glutamate racemase | D-Glutamate <-> L-Glutamate | cytosol | 5.1.1.3 | k79_42_96 | -
UDCPDP: Undecaprenyl-diphosphatase | H2O + Undecaprenyl diphosphate -> H+ + Phosphate + Undecaprenyl phosphate | cytosol | - | k79_38_7 or k79_71_1 | -
UDCPDPex: Undecaprenyl-diphosphatase (periplasm) | H2O + Undecaprenyl diphosphate -> H+ + Phosphate + Undecaprenyl phosphate | extracellular space | - | k79_38_7 | -
GDPMNP: GDP-mannose phyrophosphatase | GDP-D-mannose + H2O -> GMP + 2 H+ + D-Mannose 1-phosphate | cytosol | 3.6.1.-, 3.6.1.21 | - | -
MAN1PT2: Mannose-1-phosphate guanylyltransferase (GDP) | GDP + H+ + D-Mannose 1-phosphate -> GDP-D-mannose + Phosphate | cytosol | 2.7.7.22 | k79_112_2 or k79_48_19 | -

Genes: k79_75_228, k79_75_119, k79_42_116, k79_75_82, k79_75_224, k79_88_3, k79_86_18, k79_112_8, k79_17_32, k79_43_23, k79_75_67, k79_86_7, k79_42_96, k79_112_2, k79_48_19, k79_3_64, k79_0_9, k79_75_66, k79_104_1, k79_92_49, k79_3_67, k79_77_41, k79_3_65, k79_73_73, k79_3_68, k79_38_7, k79_71_1, k79_34_22, k79_56_44, k79_75_80